model_1 (rafaefarrukh/BSc_Thesis): Glutamate metabolism
Organism: an organism or community that the file does not name
7 reactions and 10 genes.
The model file names no subsystems; reactions are grouped by the subsystem or pathway that their identifiers have in BiGG, VMH, KEGG or MetaCyc, so a group may be only a fragment of its pathway.

1. Glutamine synthetase, EC 6.3.1.2
   ATP + L-Glutamate + Ammonium => ADP + L-Glutamine + H+ + Phosphate  (cytosol)
   Genes: BHNFPM_02148

2. Glutaminase, EC 1.4.1.13, 1.4.7.1, 3.5.1.2, 3.5.1.38, 4.3.3.6, 6.3.4.2, 6.3.5.2, 6.3.5.4, 6.3.5.5
   L-Glutamine + H2O => L-Glutamate + Ammonium  (cytosol)
   Genes: BHNFPM_00018 or BHNFPM_01027 or BHNFPM_01891

3. Glutamate Decarboxylase, EC 4.1.1.15
   L-Glutamate + H+ => 4-Aminobutanoate + CO2  (cytosol)
   Genes: BHNFPM_03627

4. Glutamate dehydrogenase  NAD, EC 1.4.1.2, 1.4.1.3, 1.4.1.4
   L-Glutamate + H2O + NAD+ <=> 2-Oxoglutarate + H+ + NADH + Ammonium  (cytosol)
   Genes: BHNFPM_02739 or BHNFPM_03425 or BHNFPM_03862

5. Glutamate dehydrogenase (NADP), EC 1.4.1.13, 1.4.1.3, 1.4.1.4
   L-Glutamate + H2O + NADP+ <=> 2-Oxoglutarate + H+ + NADPH + Ammonium  (cytosol)
   Genes: BHNFPM_03862

6. Glutamate synthase  NADH2, EC 1.4.1.14
   2-Oxoglutarate + L-Glutamine + H+ + NADH => 2 L-Glutamate + NAD+  (cytosol)
   Genes: BHNFPM_01423 and BHNFPM_01424

7. Glutamate synthase (NADPH), EC 1.4.1.13
   2-Oxoglutarate + L-Glutamine + H+ + NADPH => 2 L-Glutamate + NADP+  (cytosol)
   Genes: BHNFPM_01423 and BHNFPM_01424